One subsystem of Model Exported from COBRA Toolbox (emilpaulitz/PCM), a genome-scale metabolic model of Arabidopsis thaliana: 34 reactions and 12 genes.

1. geranylgeranyl-diphosphate:geranylgeranyl-diphosphate geranylgeranyltransferase (prephytoene-diphosphate-forming); 2.5.2.32, EC 2.5.1.32, 2.5.1.148
   2 Geranylgeranyl_diphosphate <-> Diphosphate, Pyrophosphate + Prephytoene diphosphate  (chloroplast)
   Genes: lcl_NC_035439.2_prot_XP_021997502.1_1399

2. prephytoene diphosphate:geranylgeranyl-diphosphate geranylgeranyltransferase; 2.5.2.32, EC 2.5.1.32
   Prephytoene diphosphate <-> Diphosphate, Pyrophosphate + 15-cis-Phytoene  (chloroplast)
   Genes: PSY

3. 15-cis-phytoene:plastoquinone oxidoreductase, EC 1.3.5.5
   15-cis-Phytoene + 2 Plastoquinone-9 -> 2 Plastoquinol-9 + 9,15,9'-tricis-zeta-Carotene  (chloroplast)
   Genes: LOC110913080 or lcl_NC_035447.2_prot_XP_022013639.1_4850

4. 9,15,9'-tricis-zeta-carotene cis-trans-isomerase, EC 5.2.1.12
   9,15,9'-tricis-zeta-Carotene <-> 9,9'-dicis-zeta-Carotene  (chloroplast)
   Genes: Z-ISO

5. 9,9'-dicis-zeta-carotene:quinone oxidoreductase, EC 1.3.5.6
   Quinone + 9,9'-dicis-zeta-Carotene <-> Hydroquinone + 7,9,9'-tricis-Neurosporene  (chloroplast)
   Genes: LOC110909342 or lcl_NC_035446.2_prot_XP_022010060.1_2359

6. 7,9,9'-tricis-neurosporene:quinone oxidoreductase, EC 1.3.5.6
   Quinone + 7,9,9'-tricis-Neurosporene <-> Hydroquinone + 7,9,7',9'-tetracis-Lycopene  (chloroplast)
   Genes: LOC110909342 or lcl_NC_035446.2_prot_XP_022010060.1_2359

7. 15-cis-phytoene:plastoquinone oxidoreductase, EC 1.3.5.5
   15-cis-Phytoene + Plastoquinone-9 -> Plastoquinol-9 + 15,9'-dicis-Phytofluene  (chloroplast)
   Genes: LOC110913080 or lcl_NC_035447.2_prot_XP_022013639.1_4850

8. 15,9'-dicis-phytofluene:plastoquinone oxidoreductase, EC 1.3.5.5
   Plastoquinone-9 + 15,9'-dicis-Phytofluene -> Plastoquinol-9 + 9,15,9'-tricis-zeta-Carotene  (chloroplast)
   Genes: LOC110913080 or lcl_NC_035447.2_prot_XP_022013639.1_4850

9. prephytoene diphosphate:geranylgeranyl-diphosphate geranylgeranyltransferase; 2.5.2.32, EC 2.5.1.32
   Prephytoene diphosphate -> Diphosphate, Pyrophosphate + all-trans-Phytoene  (chloroplast)
   Genes: LOC110896060 or lcl_NC_035439.2_prot_XP_021997502.1_1399

10. 15-cis-phytoene:plastoquinone oxidoreductase, EC 1.3.5.5
   Nicotinamide adenine dinucleotide + all-trans-Phytoene -> Nicotinamide adenine dinucleotide - reduced + H+, proton + all-trans-Phytofluene  (chloroplast)
   Genes: LOC110913080 or lcl_NC_035447.2_prot_XP_022013639.1_4850

11. zeta-Carotene, hydrogen-donor:oxygen oxidoreductase, EC 1.3.5.6, 1.3.99.30
   Nicotinamide adenine dinucleotide - reduced + O2, oxygen + H+, proton + all-trans-zeta-Carotene -> 2 H2O, water + Nicotinamide adenine dinucleotide + all-trans-Neurosporene  (chloroplast)
   Genes: lcl_NC_035446.2_prot_XP_022010060.1_2359

12. alpha-carotene,reduced ferredoxin [iron-sulfur] cluster:oxygen 3-oxidoreductase, EC 1.14.15.24
   O2, oxygen + 2 H+, proton + 2 Reduced ferredoxin + alpha-Carotene <-> H2O, water + 2 Oxidized ferredoxin + Zeinoxanthin  (chloroplast)
   Genes: lcl_NC_035447.2_prot_XP_022013315.1_4617

13. echinenone,reduced ferredoxin [iron-sulfur] cluster:oxygen 3-oxidoreductase, EC 1.14.15.24
   O2, oxygen + 2 H+, proton + 2 Reduced ferredoxin + Echinenone <-> H2O, water + 2 Oxidized ferredoxin + 3'-Hydroxyechinenone  (chloroplast)
   Genes: lcl_NC_035447.2_prot_XP_022013315.1_4617

14. echinenone,reduced ferredoxin [iron-sulfur] cluster:oxygen 3-oxidoreductase, EC 1.14.15.24
   O2, oxygen + 2 H+, proton + 2 Reduced ferredoxin + Echinenone <-> H2O, water + 2 Oxidized ferredoxin + 3-Hydroxyechinenone  (chloroplast)
   Genes: lcl_NC_035447.2_prot_XP_022013315.1_4617

15. 3'-hydroxyechinenone,reduced ferredoxin [iron-sulfur] cluster:oxygen 3-oxidoreductase, EC 1.14.15.24
   O2, oxygen + 2 H+, proton + 2 Reduced ferredoxin + 3'-Hydroxyechinenone <-> H2O, water + 2 Oxidized ferredoxin + Adonixanthin  (chloroplast)
   Genes: lcl_NC_035447.2_prot_XP_022013315.1_4617

16. 3-hydroxyechinenone,reduced ferredoxin [iron-sulfur] cluster:oxygen 3-oxidoreductase, EC 1.14.15.24
   O2, oxygen + 2 H+, proton + 2 Reduced ferredoxin + 3-Hydroxyechinenone <-> H2O, water + 2 Oxidized ferredoxin + Adonixanthin  (chloroplast)
   Genes: lcl_NC_035447.2_prot_XP_022013315.1_4617

17. alpha-carotene,[reduced NADPH---hemoprotein reductase]:oxygen oxidoreductase (3-hydroxylating), EC 1.14.14.158
   O2, oxygen + H+, proton + [Reduced NADPH---hemoprotein reductase] + alpha-Carotene <-> H2O, water + [Oxidized NADPH---hemoprotein reductase] + alpha-Cryptoxanthin  (chloroplast)

18. alpha-cryptoxanthin,reduced ferredoxin [iron-sulfur] cluster:oxygen 3-oxidoreductase, EC 1.14.15.24
   O2, oxygen + 2 H+, proton + 2 Reduced ferredoxin + alpha-Cryptoxanthin <-> H2O, water + 2 Oxidized ferredoxin + Lutein  (chloroplast)
   Genes: lcl_NC_035447.2_prot_XP_022013315.1_4617

19. rxn04770
   O2, oxygen + 2 alpha-Zeacarotene <-> 2 H2O, water + 2 delta-Carotene  (chloroplast)
   Note: GPR unknown but connects the carotenoid metabolism

20. carotenoid beta-end group lyase (decyclizing); 5.5.1.19
   delta-Carotene -> alpha-Carotene  (chloroplast)
   Genes: lcl_NC_035433.2_prot_XP_021982812.1_1134

21. carotenoid psi-end group lyase (decyclizing); 5.5.1.18
   delta-Carotene <-> epsilon-Carotene  (chloroplast)
   Genes: LUT2

22. cytochrome P-450 reductase, EC 1.6.2.4
   Nicotinamide adenine dinucleotide phosphate - reduced + [Oxidized NADPH---hemoprotein reductase] <-> Nicotinamide adenine dinucleotide phosphate + [Reduced NADPH---hemoprotein reductase]  (chloroplast)
   Note: Probably in the ER; noother way to reduce this compound was found

23. Neurosporene, hydrogen-donor:oxygen oxidoreductase, EC 1.3.5.6, 1.3.99.30
   Nicotinamide adenine dinucleotide - reduced + O2, oxygen + H+, proton + all-trans-Neurosporene -> 2 H2O, water + Nicotinamide adenine dinucleotide + Lycopene  (chloroplast)
   Genes: lcl_NC_035446.2_prot_XP_022010060.1_2359

24. carotenoid beta-end group lyase (decyclizing), EC 5.5.1.19
   Lycopene -> gamma-carotene  (chloroplast)
   Genes: lcl_NC_035433.2_prot_XP_021982812.1_1134

25. carotenoid beta-end group lyase (decyclizing), EC 5.5.1.19
   gamma-carotene -> beta-Carotene  (chloroplast)
   Genes: lcl_NC_035433.2_prot_XP_021982812.1_1134

26. beta-carotene,reduced ferredoxin [iron-sulfur] cluster:oxygen 3-oxidoreductase, EC 1.14.15.24
   O2, oxygen + 2 H+, proton + 2 Reduced ferredoxin + beta-Carotene -> H2O, water + 2 Oxidized ferredoxin + beta-Cryptoxanthin  (chloroplast)
   Genes: lcl_NC_035447.2_prot_XP_022013315.1_4617

27. beta-cryptoxanthin,reduced ferredoxin [iron-sulfur] cluster:oxygen 3-oxidoreductase, EC 1.14.15.24
   O2, oxygen + 2 H+, proton + 2 Reduced ferredoxin + beta-Cryptoxanthin -> H2O, water + 2 Oxidized ferredoxin + Zeaxanthin  (chloroplast)
   Genes: lcl_NC_035447.2_prot_XP_022013315.1_4617

28. zeaxanthin,NADH:oxygen oxidoreductase, EC 1.14.15.21
   O2, oxygen + 2 H+, proton + 2 Reduced ferredoxin + Zeaxanthin -> H2O, water + 2 Oxidized ferredoxin + Antheraxanthin  (chloroplast)

29. zeaxanthin,NADH:oxygen oxidoreductase, EC 1.14.15.21
   O2, oxygen + 2 H+, proton + 2 Reduced ferredoxin + Antheraxanthin -> H2O, water + 2 Oxidized ferredoxin + Violaxanthin  (chloroplast)

30. beta-carotene,reduced ferredoxin [iron-sulfur] cluster:oxygen 3-oxidoreductase, EC 1.14.15.24
   2 O2, oxygen + 4 H+, proton + 4 Reduced ferredoxin + beta-Carotene -> 2 H2O, water + 4 Oxidized ferredoxin + Zeaxanthin  (chloroplast)
   Genes: lcl_NC_035447.2_prot_XP_022013315.1_4617

31. carotenoid psi-end group lyase (decyclizing); 5.5.1.18
   all-trans-Neurosporene <-> alpha-Zeacarotene  (chloroplast)
   Genes: LUT2

32. carotenoid beta-end group lyase (decyclizing); 5.5.1.19
   all-trans-Neurosporene <-> beta-Zeacarotene  (chloroplast)
   Genes: LYC

33. carotenoid beta-end group lyase (decyclizing); 5.5.1.19
   beta-Zeacarotene <-> 7,8-Dihydro-beta-carotene  (chloroplast)
   Genes: LYC

34. 15-cis-phytoene:acceptor oxidoreductase, EC 1.3.5.5, 1.3.99.30
   Nicotinamide adenine dinucleotide + all-trans-Phytofluene -> Nicotinamide adenine dinucleotide - reduced + H+, proton + all-trans-zeta-Carotene  (chloroplast)
   Genes: lcl_NC_035447.2_prot_XP_022013639.1_4850

Genes: lcl_NC_035433.2_prot_XP_021982812.1_1134, LOC110913080, lcl_NC_035447.2_prot_XP_022013639.1_4850, lcl_NC_035446.2_prot_XP_022010060.1_2359, lcl_NC_035447.2_prot_XP_022013315.1_4617, LOC110909342, lcl_NC_035439.2_prot_XP_021997502.1_1399, LOC110896060, LUT2, LYC, Z-ISO, PSY

Subsystem: Carotenoid metabolism